Valine, Leucine, and Isoleucine Metabolism in Homo sapiens
Subsystem of starting_model (opencobra/cobratoolbox), a genome-scale metabolic model of Homo sapiens. It holds 30 reactions and 28 genes.

1. Isoleucine transaminase (ILETA), EC 2.6.1.42
   2-Oxoglutarate + L-isoleucine <-> L-glutamate(1-) + (S)-3-Methyl-2-oxopentanoate  (cytosol)
   Genes: BCAT1

2. Leucine transaminase (LEUTA), EC 2.6.1.42, 2.6.1.6, 2.6.1.67
   2-Oxoglutarate + L-leucine <-> L-glutamate(1-) + 4-Methyl-2-oxopentanoate  (cytosol)
   Genes: BCAT1

3. Valine transaminase (VALTA), EC 2.6.1.42, 2.6.1.6
   2-Oxoglutarate + L-valine <-> L-glutamate(1-) + 3-Methyl-2-oxobutanoate  (cytosol)
   Genes: BCAT1

4. Methylmalonyl-CoA decarboxylase (MMCD), EC 4.1.1.41, 4.1.1.9
   H+ + (S)-methylmalonyl-CoA(5-) -> CO2 + Propanoyl-CoA  (cytosol)
   Genes: MLYCD

5. Methylmalonyl-CoA decarboxylase, peroxisomal (MMCDp), EC 4.1.1.41, 4.1.1.9
   H+ + (S)-methylmalonyl-CoA(5-) -> CO2 + Propanoyl-CoA  (peroxisome)
   Genes: MLYCD

6. L-3-aminoisobutyrate transaminase, mitochondrial (3AIBTm), EC 2.6.1.40
   L-glutamate(1-) + 2-methyl-3-oxopropanoate <-> 2-Oxoglutarate + (S)-3-aminoisobutyric acid  (mitochondrion)
   Genes: (ABAT) or (ABAT)

7. Isoleucine transaminase  mitochondrial (ILETAm), EC 2.6.1.42
   2-Oxoglutarate + L-isoleucine <-> L-glutamate(1-) + (S)-3-Methyl-2-oxopentanoate  (mitochondrion)
   Genes: BCAT2

8. 2-oxoisovalerate dehydrogenase (acylating; 3-methyl-2-oxopentanoate), mitochondrial (OIVD3m), EC 1.2.1, 1.2.1.25
   CoA + NAD+ + (S)-3-Methyl-2-oxopentanoate -> NADH + CO2 + 2-Methylbutanoyl-CoA  (mitochondrion)
   Genes: (DBT) and (BCKDHB and BCKDHA) and (DLD) or (DBT) and (DLD) and (BCKDHB and BCKDHA)

9. 2-methylacyl-coa dehydrogenase, trans-2-Methylbut-2-enoyl-CoA forming (ACOAD10m), EC 1.3.99.3
   FAD + 2-Methylbutanoyl-CoA -> FADH2 + 2-methylcrotonoyl-CoA(4-)  (mitochondrion)
   Genes: (ACADSB) or (ACADM)

10. Enoyl-coa hydratase, 3-Hydroxy-2-methylbutyryl-CoA forming (ECOAH9m), EC 4.2.1.17
   H2O + 2-methylcrotonoyl-CoA(4-) <-> (2S,3S)-3-hydroxy-2-methylbutanoyl-CoA(4-)  (mitochondrion)
   Genes: (ECHS1) or (HADHA) and (HADHB)

11. (2S,3S)-3-hydroxy-2-methylbutanoyl-CoA:NAD+ oxidoreductase (HACD9m), EC 1.1.1.178, 1.1.1.35
   NAD+ + (2S,3S)-3-hydroxy-2-methylbutanoyl-CoA(4-) <-> H+ + NADH + 2-methylacetoacetyl-CoA(4-)  (mitochondrion)
   Genes: HSD17B10

12. Acetyl-CoA C-acyltransferase (ACACT10m), EC 2.3.1.16, 2.3.1.9
   CoA + 2-methylacetoacetyl-CoA(4-) <-> Acetyl-CoA + Propanoyl-CoA  (mitochondrion)
   Genes: ACAT1

13. Propionyl-CoA carboxylase, mitochondrial (PPCOACm), EC 6.4.1.3
   Propanoyl-CoA + ATP(4-) + Bicarbonate -> H+ + ADP + phosphate + (S)-methylmalonyl-CoA(5-)  (mitochondrion)
   Genes: PCCB and PCCA

14. Methylmalonyl-CoA decarboxylase, mitochondrial (MMCDm), EC 4.1.1.41, 4.1.1.9
   H+ + (S)-methylmalonyl-CoA(5-) -> CO2 + Propanoyl-CoA  (mitochondrion)
   Genes: MLYCD

15. Methylmalonyl-CoA epimerase/racemase (MMEm), EC 5.1.99.1
   (R)-methylmalonyl-CoA(5-) <-> (S)-methylmalonyl-CoA(5-)  (mitochondrion)
   Genes: MCEE

16. Leucine transaminase  mitochondrial (LEUTAm), EC 2.6.1.42, 2.6.1.6, 2.6.1.67
   2-Oxoglutarate + L-leucine <-> L-glutamate(1-) + 4-Methyl-2-oxopentanoate  (mitochondrion)
   Genes: BCAT2

17. 2-oxoisovalerate dehydrogenase (acylating; 4-methyl-2-oxopentaoate), mitochondrial (OIVD1m), EC 1.2.1, 1.2.1.25
   CoA + NAD+ + 4-Methyl-2-oxopentanoate -> NADH + CO2 + Isovaleryl-CoA  (mitochondrion)
   Genes: (DBT) and (BCKDHB and BCKDHA) and (DLD) or (DBT) and (DLD) and (BCKDHB and BCKDHA)

18. Isovaleryl-coa dehydrogenase (ACOAD8m), EC 1.3.8.4, 1.3.8.7, 1.3.99.10
   FAD + Isovaleryl-CoA -> FADH2 + 3-methylbut-2-enoyl-CoA(4-)  (mitochondrion)
   Genes: IVD

19. Methylcrotonoyl-CoA carboxylase, mitochondrial (MCCCrm), EC 6.4.1.4
   ATP(4-) + Bicarbonate + 3-methylbut-2-enoyl-CoA(4-) <-> H+ + ADP + phosphate + trans-3-methylglutaconyl-CoA(5-)  (mitochondrion)
   Genes: MCCC1 and MCCC2

20. Methylglutaconyl-coa hydratase (MGCHrm), EC 4.2.1.18
   H2O + trans-3-methylglutaconyl-CoA(5-) <-> Hydroxymethylglutaryl-CoA  (mitochondrion)
   Genes: AUH

21. VALTAm
   2-Oxoglutarate + L-valine <-> L-glutamate(1-) + 3-Methyl-2-oxobutanoate  (mitochondrion)
   Genes: BCAT2

22. 2-oxoisovalerate dehydrogenase (acylating; 3-methyl-2-oxobutanoate), mitochondrial (OIVD2m), EC 1.2.1.25
   CoA + NAD+ + 3-Methyl-2-oxobutanoate -> NADH + CO2 + Isobutyryl-CoA  (mitochondrion)
   Genes: (DBT) and (BCKDHB and BCKDHA) and (DLD) or (DBT) and (DLD) and (BCKDHB and BCKDHA)

23. 2-methylacyl-coa dehydrogenase, 2-Methylprop-2-enoyl-CoA forming (ACOAD9m), EC 1.3.8, 1.3.99.3
   FAD + Isobutyryl-CoA -> FADH2 + 2-Methylprop-2-enoyl-CoA  (mitochondrion)
   Genes: (ACADM) or (ACAD8)

24. Enoyl-coa hydratase, 3-Hydroxyisobutyryl-CoA forming (ECOAH12m), EC 4.2.1.17
   H2O + 2-Methylprop-2-enoyl-CoA <-> (S)-3-Hydroxyisobutyryl-CoA  (mitochondrion)
   Genes: (ECHS1) or (HADHA) and (HADHB)

25. 3-hydroxyisobutyryl-CoA hydrolase, mitochondrial (3HBCOAHLm), EC 3.1.2.4
   H2O + (S)-3-Hydroxyisobutyryl-CoA -> H+ + CoA + 3-hydroxy-2-methylpropanoate  (mitochondrion)

26. 3-hydroxyisobutyrate dehydrogenase, mitochondrial (HIBDm), EC 1.1.1.31
   NAD+ + 3-hydroxy-2-methylpropanoate <-> H+ + NADH + 2-methyl-3-oxopropanoate  (mitochondrion)
   Genes: HIBADH

27. Methylmalonate-semialdehyde dehydrogenase (MMSAD1m), EC 1.2.1.27
   CoA + NAD+ + 2-methyl-3-oxopropanoate -> NADH + CO2 + Propanoyl-CoA  (mitochondrion)
   Genes: ALDH6A1

28. Malonate-semialdehyde dehydrogenase (acetylating), mitochondrial (MMTSADm), EC 1.2.1.18
   CoA + NAD+ + 2-methyl-3-oxopropanoate -> H+ + NADH + (R)-methylmalonyl-CoA(5-)  (mitochondrion)

29. Methylmalonyl-CoA mutase (MMMm), EC 5.4.99.2
   (R)-methylmalonyl-CoA(5-) <-> Succinyl-CoA  (mitochondrion)
   Genes: MMUT

30. 3-oxoacid CoA-transferase (OCOAT1m), EC 2.8.3.5
   Acetoacetate + Succinyl-CoA <-> Acetoacetyl-CoA + Succinate  (mitochondrion)
   Genes: (OXCT1) or (OXCT2)

Genes: ABAT, ACAT1, ACADSB, ACADM, IVD, ACAD8, ECHS1, HADHA, HADHB, HSD17B10, HIBADH, BCAT1, BCAT2, MCCC1, MCCC2, AUH, MLYCD, MCEE, MMUT, ALDH6A1, OXCT1, OXCT2, DBT, BCKDHB, BCKDHA, DLD, PCCB, PCCA